Tyrosine metabolism in Gardnerella vaginalis JCP8066
Subsystem of 1261064.4 (emmamglass/Gardnerella_Pangenome), a genome-scale metabolic model of Gardnerella vaginalis JCP8066. It holds 4 reactions and 4 genes.
The model file names no subsystems; reactions are grouped by the subsystem or pathway that their identifiers have in BiGG, VMH, KEGG or MetaCyc, so a group may be only a fragment of its pathway.
Gene identifiers with a prefix, such as aad:TC41_0457, appear to be sequence matches in KEGG and can belong to other species.

1. 5-Oxopent-3-ene-1,2,5-tricarboxylate carboxy-lyase (rxn03041_c), EC 4.1.1.68
   5-Carboxy-2-oxohept-3-enedioate + H+ -> CO2 + 2-Hydroxyhepta-2,4-dienedioate  (cytosol)
   Genes: aad:TC41_0457

2. rxn02885 (rxn02885_c), EC 5.3.2.M1, 5.3.3.-
   2-Oxohept-3-enedioate <-> 2-Hydroxyhepta-2,4-dienedioate  (cytosol)
   Genes: aad:TC41_0457

3. 3,4-Dihydroxyphenylglycolaldehyde Reductase (rxn38318_c), EC 1.1.1.1
   3,4-Dihydroxymandelaldehyde + NADH + H+ <-> 3,4-Dihydroxyphenylethyleneglycol + NAD  (cytosol)
   Genes: gvg:HMPREF0421_20841 or gvh:HMPREF9231_0240

4. 3-(4-Hydroxyphenyl)pyruvate keto-enol-isomerase (rxn02397_c), EC 5.3.2.1
   p-hydroxyphenylpyruvate -> 4-Hydroxy-enol-phenylpyruvate  (cytosol)
   Genes: tee:Tel_09965

Genes: aad:TC41_0457, gvg:HMPREF0421_20841, gvh:HMPREF9231_0240, tee:Tel_09965